Pathway: Carbon metabolism - Sulfurimonas aquatica
KEGG pathway saqt01200
Organism: Sulfurimonas aquatica (Prokaryotes > Bacteria > Campylobacterota > Sulfurimonas)
Projected from a reference pathway through KEGG orthologs, so not all of it need apply to this organism.
Only part of this genome's gene assignments is listed here.
Class: Pathway map

Carbon metabolism is the most basic aspect of life. This map presents an overall view of central carbon metabolism, where the number of carbons is shown for each compound denoted by a circle, excluding a cofactor (CoA, CoM, THF, or THMPT) that is replaced by an asterisk. The map contains carbon utilization pathways of glycolysis (map00010), pentose phosphate pathway (map00030), and citrate cycle (map00020), and six known carbon fixation pathways (map00710 and map00720) as well as some pathways of methane metabolism (map00680). The six carbon fixation pathways are: (1) reductive pentose phosphate cycle (Calvin cycle) in plants and cyanobacteria that perform oxygenic photosynthesis, (2) reductive citrate cycle in photosynthetic green sulfur bacteria and some chemolithoautotrophs, (3) 3-hydroxypropionate bi-cycle in photosynthetic green nonsulfur bacteria, two variants of 4-hydroxybutyrate pathways in Crenarchaeota called (4) hydroxypropionate-hydroxybutyrate cycle and (5) dicarboxylate-hydroxybutyrate cycle, and (6) reductive acetyl-CoA pathway in methanogenic bacteria.

Glycolysis (Embden-Meyerhof pathway), glucose => pyruvate (module M00001, complete in this genome)
1) alpha-D-Glucose => alpha-D-Glucose 6-phosphate. ATP + alpha-D-Glucose <=> ADP + alpha-D-Glucose 6-phosphate (R01786, EC 2.7.1.2). Catalysed by glucokinase: glk (GJV85_07365).
2) alpha-D-Glucose 6-phosphate <=> D-Fructose 6-phosphate (R13199, EC 5.3.1.9). Catalysed by glucose-6-phosphate isomerase: GJV85_04695, GJV85_07385.
3) D-Fructose 6-phosphate => D-Fructose 1,6-bisphosphate. ATP + D-Fructose 6-phosphate <=> ADP + D-Fructose 1,6-bisphosphate (R00756, EC 2.7.1.11). Catalysed by 6-phosphofructokinase 1: GJV85_09885; ATP-dependent phosphofructokinase / diphosphate-dependent phosphofructokinase: GJV85_03680.
4) D-Fructose 1,6-bisphosphate <=> Glycerone phosphate + D-Glyceraldehyde 3-phosphate (R01068, EC 4.1.2.13). Catalysed by fructose-bisphosphate aldolase, class II: fbaA (GJV85_10315).
5) Glycerone phosphate <=> D-Glyceraldehyde 3-phosphate. D-Glyceraldehyde 3-phosphate <=> Glycerone phosphate (R01015, EC 5.3.1.1). Catalysed by triosephosphate isomerase (TIM): GJV85_11155.
6) D-Glyceraldehyde 3-phosphate <=> 3-Phospho-D-glyceroyl phosphate. D-Glyceraldehyde 3-phosphate + Orthophosphate + NAD+ <=> 3-Phospho-D-glyceroyl phosphate + NADH + H+ (R01061, EC 1.2.1.12). Catalysed by glyceraldehyde 3-phosphate dehydrogenase (phosphorylating): gap (GJV85_07390), gap (GJV85_11165).
7) 3-Phospho-D-glyceroyl phosphate <=> 3-Phospho-D-glycerate. ATP + 3-Phospho-D-glycerate <=> ADP + 3-Phospho-D-glyceroyl phosphate (R01512, EC 2.7.2.3). Catalysed by phosphoglycerate kinase: pgk (GJV85_07375), pgk (GJV85_11160).
8) 3-Phospho-D-glycerate <=> 2-Phospho-D-glycerate. 2-Phospho-D-glycerate <=> 3-Phospho-D-glycerate (R01518, EC 5.4.2.12). Catalysed by 2,3-bisphosphoglycerate-independent phosphoglycerate mutase: GJV85_02925.
9) 2-Phospho-D-glycerate <=> Phosphoenolpyruvate. 2-Phospho-D-glycerate <=> Phosphoenolpyruvate + H2O (R00658, EC 4.2.1.11). Catalysed by enolase 1/2/3: eno (GJV85_12470).
10) Phosphoenolpyruvate => Pyruvate. ATP + Pyruvate <=> ADP + Phosphoenolpyruvate (R00200, EC 2.7.1.40). Catalysed by pyruvate kinase: pyk (GJV85_04615).

Pentose phosphate pathway, non-oxidative phase, fructose-6P => ribose-5P (module M00007, complete in this genome)
1) D-Fructose 6-phosphate + D-Glyceraldehyde 3-phosphate <=> D-Erythrose 4-phosphate + D-Xylulose 5-phosphate (R01067, EC 2.2.1.1). Catalysed by transketolase: tkt (GJV85_01535).
2) D-Erythrose 4-phosphate + D-Fructose 6-phosphate <=> Sedoheptulose 7-phosphate + D-Glyceraldehyde 3-phosphate. Sedoheptulose 7-phosphate + D-Glyceraldehyde 3-phosphate <=> D-Erythrose 4-phosphate + D-Fructose 6-phosphate (R08575, EC 2.2.1.2). Catalysed by transaldolase: GJV85_10180.
3) Sedoheptulose 7-phosphate + D-Glyceraldehyde 3-phosphate <=> D-Ribose 5-phosphate + D-Xylulose 5-phosphate (R01641, EC 2.2.1.1). Catalysed by transketolase: tkt.
4) D-Xylulose 5-phosphate <=> D-Ribulose 5-phosphate. D-Ribulose 5-phosphate <=> D-Xylulose 5-phosphate (R01529, EC 5.1.3.1). Catalysed by ribulose-phosphate 3-epimerase: rpe (GJV85_02960).
5) D-Ribulose 5-phosphate <=> D-Ribose 5-phosphate. D-Ribose 5-phosphate <=> D-Ribulose 5-phosphate (R01056, EC 5.3.1.6). Catalysed by ribose 5-phosphate isomerase B: rpiB (GJV85_06195).

Entner-Doudoroff pathway, glucose-6P => glyceraldehyde-3P + pyruvate (module M00008, complete in this genome)
1) beta-D-Glucose 6-phosphate => D-Glucono-1,5-lactone 6-phosphate. beta-D-Glucose 6-phosphate + NADP+ <=> D-Glucono-1,5-lactone 6-phosphate + NADPH + H+ (R02736, EC 1.1.1.363, 1.1.1.49). Catalysed by glucose-6-phosphate 1-dehydrogenase: zwf (GJV85_11355).
2) D-Glucono-1,5-lactone 6-phosphate => 6-Phospho-D-gluconate. D-Glucono-1,5-lactone 6-phosphate + H2O <=> 6-Phospho-D-gluconate (R02035, EC 3.1.1.31). Catalysed by 6-phosphogluconolactonase: pgl (GJV85_11350).
3) 6-Phospho-D-gluconate => 2-Dehydro-3-deoxy-6-phospho-D-gluconate. 6-Phospho-D-gluconate <=> 2-Dehydro-3-deoxy-6-phospho-D-gluconate + H2O (R02036, EC 4.2.1.12). Catalysed by phosphogluconate dehydratase: GJV85_11345.
4) 2-Dehydro-3-deoxy-6-phospho-D-gluconate <=> D-Glyceraldehyde 3-phosphate + Pyruvate (R05605, EC 4.1.2.14). Catalysed by 2-dehydro-3-deoxyphosphogluconate aldolase / (4S)-4-hydroxy-2-oxoglutarate aldolase: eda (GJV85_11340).

Citrate cycle, first carbon oxidation, oxaloacetate => 2-oxoglutarate (module M00010, complete in this genome)
1) Oxaloacetate + Acetyl-CoA <=> Citrate. Citrate + CoA <=> Acetyl-CoA + H2O + Oxaloacetate (R00351, EC 2.3.3.1). Catalysed by citrate synthase: GJV85_03305.
2) Citrate => Isocitrate. Citrate <=> cis-Aconitate + H2O (R01325, EC 4.2.1.3). Catalysed by aconitate hydratase 2 / 2-methylisocitrate dehydratase: acnB (GJV85_06735). Then: Isocitrate <=> cis-Aconitate + H2O (R01900, EC 4.2.1.3). Catalysed by aconitate hydratase 2 / 2-methylisocitrate dehydratase: acnB. Alternatively: Citrate <=> Isocitrate (R01324, EC 4.2.1.3). Catalysed by aconitate hydratase 2 / 2-methylisocitrate dehydratase: acnB.
3) Isocitrate => 2-Oxoglutarate. Isocitrate + NADP+ <=> Oxalosuccinate + NADPH + H+ (R01899, EC 1.1.1.42). Catalysed by isocitrate dehydrogenase: GJV85_06695. Then: Oxalosuccinate <=> 2-Oxoglutarate + CO2 (R00268, EC 1.1.1.42). Catalysed by isocitrate dehydrogenase: GJV85_06695. Alternatively: Isocitrate + NADP+ <=> 2-Oxoglutarate + CO2 + NADPH + H+ (R00267, EC 1.1.1.42). Catalysed by isocitrate dehydrogenase: GJV85_06695.

Cysteine biosynthesis, serine => cysteine (module M00021, complete in this genome)
1) L-Serine => O-Acetyl-L-serine. L-Serine + Acetyl-CoA <=> O-Acetyl-L-serine + CoA (R00586, EC 2.3.1.30). Catalysed by serine O-acetyltransferase: cysE (GJV85_06850).
2) O-Acetyl-L-serine + Hydrogen sulfide => L-Cysteine. O-Acetyl-L-serine + Hydrogen sulfide <=> L-Cysteine + Acetate (R00897, EC 2.5.1.47). Catalysed by cysteine synthase: cysK (GJV85_10620).

Phosphate acetyltransferase-acetate kinase pathway, acetyl-CoA => acetate (module M00579, complete in this genome)
1) Acetyl-CoA <=> Acetyl phosphate. Acetyl-CoA + Orthophosphate <=> CoA + Acetyl phosphate (R00230, EC 2.3.1.8). Catalysed by phosphate acetyltransferase: GJV85_03360.
2) Acetyl phosphate <=> Acetate. ATP + Acetate <=> ADP + Acetyl phosphate (R00315, EC 2.7.2.1). Catalysed by acetate kinase: GJV85_03365.

Reductive citrate cycle (Arnon-Buchanan cycle) (module M00173, partly present)
1) Acetyl-CoA <=> Pyruvate. 2 Reduced ferredoxin + Acetyl-CoA + CO2 + 2 H+ <=> 2 Oxidized ferredoxin + Pyruvate + CoA (R01196, EC 1.2.7.1). Catalysed by pyruvate ferredoxin oxidoreductase alpha subunit: GJV85_10640, GJV85_10740, GJV85_10765, GJV85_10965; pyruvate ferredoxin oxidoreductase beta subunit: GJV85_10635, GJV85_10735, GJV85_10760, GJV85_10970; pyruvate ferredoxin oxidoreductase delta subunit: GJV85_10960; pyruvate ferredoxin oxidoreductase gamma subunit: GJV85_10630, GJV85_10730, GJV85_10755, GJV85_10955; pyruvate-ferredoxin/flavodoxin oxidoreductase: nifJ (GJV85_11305). Alternatively: Pyruvate + CoA + Oxidized flavodoxin <=> Acetyl-CoA + CO2 + Reduced flavodoxin (R10866, EC 1.2.8.1). Catalysed by pyruvate-ferredoxin/flavodoxin oxidoreductase: nifJ.
2) Pyruvate => Phosphoenolpyruvate. ATP + Pyruvate + H2O <=> AMP + Phosphoenolpyruvate + Orthophosphate (R00199, EC 2.7.9.2). Catalysed by pyruvate, water dikinase: ppsA (GJV85_00595).
3) Phosphoenolpyruvate => Oxaloacetate. Reaction R00345.
  Alternative to steps 2-3: Pyruvate => Oxaloacetate. ATP + Pyruvate + HCO3- <=> ADP + Orthophosphate + Oxaloacetate (R00344, EC 6.4.1.1). Catalysed by pyruvate carboxylase subunit A: GJV85_10660; pyruvate carboxylase subunit B: GJV85_05470.
4) Oxaloacetate <=> (S)-Malate. (S)-Malate + NAD+ <=> Oxaloacetate + NADH + H+ (R00342, EC 1.1.1.37). Catalysed by malate dehydrogenase: mdh (GJV85_06690).
5) (S)-Malate <=> Fumarate. (S)-Malate <=> Fumarate + H2O (R01082, EC 4.2.1.2). Catalysed by fumarate hydratase, class II: fumC (GJV85_06685).
6) Fumarate <=> Succinate. Quinone + Succinate <=> Hydroquinone + Fumarate (R02164, EC 1.3.5.1). Catalysed by succinate dehydrogenase flavoprotein subunit: sdhA (GJV85_06140); succinate dehydrogenase iron-sulfur subunit: sdhB (GJV85_06135); succinate dehydrogenase cytochrome b subunit: GJV85_06130. Alternatively: Succinate + NAD+ <=> Fumarate + NADH + H+ (R00402, EC 1.3.1.6). Catalysed by NADH-dependent fumarate reductase subunit A: GJV85_00315.
7) Succinate <=> Succinyl-CoA. ATP + Succinate + CoA <=> ADP + Orthophosphate + Succinyl-CoA (R00405, EC 6.2.1.5). Catalysed by succinyl-CoA synthetase alpha subunit: sucD (GJV85_06675); succinyl-CoA synthetase beta subunit: sucC (GJV85_06680).
8) Succinyl-CoA <=> 2-Oxoglutarate. Reaction R01197.
9) 2-Oxoglutarate <=> Isocitrate. Reaction R00267 (GJV85_06695), as in step 3 of module M00010.
10) Isocitrate => cis-Aconitate. Reaction R01900 (acnB), as in step 2 of module M00010.
11) cis-Aconitate => Citrate. Reaction R01325 (acnB), as in step 2 of module M00010.
12) Citrate => (3S)-Citryl-CoA. Reaction R01322.
13) (3S)-Citryl-CoA => Oxaloacetate + Acetyl-CoA. Reaction R00354.
  Alternative to steps 12-13: Citrate <=> Acetyl-CoA. ATP + Citrate + CoA <=> ADP + Orthophosphate + Acetyl-CoA + Oxaloacetate (R00352, EC 2.3.3.8). Catalysed by ATP-citrate lyase alpha-subunit: GJV85_09550; ATP-citrate lyase beta-subunit: GJV85_09555.

Reductive pentose phosphate cycle (Calvin cycle) (module M00165, partly present)
1) CO2 + D-Ribulose 1,5-bisphosphate => 3-Phospho-D-glycerate. Reaction R00024.
2) 3-Phospho-D-glycerate <=> 3-Phospho-D-glyceroyl phosphate. Reaction R01512 (pgk), as in step 7 of module M00001.
3) 3-Phospho-D-glyceroyl phosphate <=> D-Glyceraldehyde 3-phosphate. Reaction R01061 (gap), as in step 6 of module M00001.
4) D-Glyceraldehyde 3-phosphate <=> Glycerone phosphate. Reaction R01015 (GJV85_11155), as in step 5 of module M00001.
5) D-Glyceraldehyde 3-phosphate + Glycerone phosphate <=> D-Fructose 1,6-bisphosphate. Reaction R01068 (fbaA), as in step 4 of module M00001.
6) D-Fructose 1,6-bisphosphate => D-Fructose 6-phosphate. D-Fructose 1,6-bisphosphate + H2O <=> D-Fructose 6-phosphate + Orthophosphate (R00762, EC 3.1.3.11). Catalysed by fructose-1,6-bisphosphatase I: GJV85_06615.
7) D-Fructose 6-phosphate + D-Glyceraldehyde 3-phosphate <=> D-Erythrose 4-phosphate + D-Xylulose 5-phosphate. Reaction R01067 (tkt), as in step 1 of module M00007.
8) D-Erythrose 4-phosphate + Glycerone phosphate => Sedoheptulose 1,7-bisphosphate. Sedoheptulose 1,7-bisphosphate <=> Glycerone phosphate + D-Erythrose 4-phosphate (R01829, EC 4.1.2.13). Catalysed by fructose-bisphosphate aldolase, class II: fbaA.
9) From the product of step 7: D-Erythrose 4-phosphate + D-Fructose 6-phosphate <=> Sedoheptulose 7-phosphate + D-Glyceraldehyde 3-phosphate. Reaction R08575 (GJV85_10180), as in step 2 of module M00007.
10) From the product of step 8: Sedoheptulose 1,7-bisphosphate => Sedoheptulose 7-phosphate. Reaction R01845.
11) Sedoheptulose 7-phosphate + D-Glyceraldehyde 3-phosphate <=> D-Ribose 5-phosphate + D-Xylulose 5-phosphate. Reaction R01641 (tkt), as in step 3 of module M00007.
12) D-Ribose 5-phosphate <=> D-Ribulose 5-phosphate. Reaction R01056 (rpiB), as in step 5 of module M00007.
13) From the product of step 11: D-Xylulose 5-phosphate <=> D-Ribulose 5-phosphate. Reaction R01529 (rpe), as in step 4 of module M00007.
14) D-Ribulose 5-phosphate => D-Ribulose 1,5-bisphosphate. Reaction R01523.

Methylcitrate cycle (module M00982, partly present)
1) Oxaloacetate + Propanoyl-CoA <=> 2-Methylcitrate. Reaction R00931.
2) 2-Methylcitrate => 2-Methyl-trans-aconitate. Reaction R11263.
3) 2-Methyl-trans-aconitate => (Z)-But-2-ene-1,2,3-tricarboxylate. Reaction R11264.
4) (Z)-But-2-ene-1,2,3-tricarboxylate <=> (2S,3R)-3-Hydroxybutane-1,2,3-tricarboxylate. (2S,3R)-3-Hydroxybutane-1,2,3-tricarboxylate <=> (Z)-But-2-ene-1,2,3-tricarboxylate + H2O (R04425, EC 4.2.1.99). Catalysed by aconitate hydratase 2 / 2-methylisocitrate dehydratase: acnB.
5) (2S,3R)-3-Hydroxybutane-1,2,3-tricarboxylate <=> Succinate. Reaction R00409.
6) Succinate <=> Fumarate. Reaction R02164 (sdhA, sdhB, GJV85_06130), as in step 6 of module M00173.
7) Fumarate <=> (S)-Malate. Reaction R01082 (fumC), as in step 5 of module M00173.
8) (S)-Malate => Oxaloacetate. Reaction R00342 (mdh), as in step 4 of module M00173. Alternatively: (S)-Malate + Quinone <=> Oxaloacetate + Hydroquinone (R00361, EC 1.1.5.4). Catalysed by malate dehydrogenase (quinone): GJV85_01220.

Serine biosynthesis, glycerate-3P => serine (module M00020, partly present)
1) 3-Phospho-D-glycerate => 3-Phosphonooxypyruvate. 3-Phospho-D-glycerate + NAD+ <=> 3-Phosphonooxypyruvate + NADH + H+ (R01513, EC 1.1.1.95). Catalysed by D-3-phosphoglycerate dehydrogenase / 2-oxoglutarate reductase: GJV85_08035.
2) 3-Phosphonooxypyruvate => O-Phospho-L-serine. Reaction R04173.
3) O-Phospho-L-serine => L-Serine. O-Phospho-L-serine + H2O <=> L-Serine + Orthophosphate (R00582, EC 3.1.3.3). Catalysed by phosphoserine phosphatase: serB (GJV85_02870).

Further reactions
  Acetyl-CoA => Malonyl-CoA. ATP + Acetyl-CoA + HCO3- <=> ADP + Orthophosphate + Malonyl-CoA (R00742, EC 6.4.1.2). Catalysed by acetyl-CoA carboxylase carboxyl transferase subunit alpha: accA (GJV85_02945); acetyl-CoA carboxylase carboxyl transferase subunit beta: GJV85_07030.
  Glycine => L-Serine. 5,10-Methylenetetrahydrofolate + Glycine + H2O <=> Tetrahydrofolate + L-Serine (R00945, EC 2.1.2.1). Catalysed by glycine hydroxymethyltransferase: GJV85_05395.
  D-Glycerate => 2-Phospho-D-glycerate. D-Glycerate + ATP <=> 2-Phospho-D-glycerate + ADP (R08572, EC 2.7.1.165). Catalysed by glycerate 2-kinase: GJV85_11325.
  beta-D-Glucose 6-phosphate => D-Glucono-1,5-lactone 6-phosphate. beta-D-Glucose 6-phosphate + NAD+ <=> D-Glucono-1,5-lactone 6-phosphate + NADH + H+ (R10907, EC 1.1.1.363). Catalysed by glucose-6-phosphate 1-dehydrogenase: zwf.
  Acetate => Acetyl-CoA. ATP + Acetate + CoA <=> AMP + Diphosphate + Acetyl-CoA (R00235, EC 6.2.1.1). Catalysed by acetyl-CoA synthetase: acs (GJV85_04910).
  10-Formyltetrahydrofolate => 5,10-Methenyltetrahydrofolate. 5,10-Methenyltetrahydrofolate + H2O <=> 10-Formyltetrahydrofolate + H+ (R01655, EC 3.5.4.9). Catalysed by methylenetetrahydrofolate dehydrogenase (NADP+) / methenyltetrahydrofolate cyclohydrolase: folD (GJV85_06210).
  5,10-Methenyltetrahydrofolate => 5,10-Methylenetetrahydrofolate. 5,10-Methylenetetrahydrofolate + NADP+ <=> 5,10-Methenyltetrahydrofolate + NADPH (R01220, EC 1.5.1.5). Catalysed by methylenetetrahydrofolate dehydrogenase (NADP+) / methenyltetrahydrofolate cyclohydrolase: folD.
  Oxaloacetate => Phosphoenolpyruvate. ATP + Oxaloacetate <=> ADP + Phosphoenolpyruvate + CO2 (R00341, EC 4.1.1.49). Catalysed by phosphoenolpyruvate carboxykinase (ATP): pckA (GJV85_10890).
  D-Ribose 5-phosphate <=> 5-Phospho-alpha-D-ribose 1-diphosphate. ATP + D-Ribose 5-phosphate <=> AMP + 5-Phospho-alpha-D-ribose 1-diphosphate (R01049, EC 2.7.6.1). Catalysed by ribose-phosphate pyrophosphokinase: prs (GJV85_09945).
  alpha-D-Glucose 6-phosphate <=> beta-D-Fructose 6-phosphate (R02740, EC 5.3.1.9). Catalysed by glucose-6-phosphate isomerase: GJV85_04695, GJV85_07385.
  L-Serine => Ammonia + Pyruvate. L-Serine <=> Pyruvate + Ammonia (R00220, EC 4.3.1.19). Catalysed by threonine dehydratase: GJV85_06885.
  Formate => CO2. Formate + NAD+ <=> H+ + CO2 + NADH (R00519, EC 1.17.1.9). Catalysed by formate dehydrogenase major subunit: GJV85_11710.

Modules complete in this genome
  Cysteine biosynthesis, serine => cysteine (M00021)
  Citrate cycle, first carbon oxidation, oxaloacetate => 2-oxoglutarate (M00010)
  Glycolysis, core module involving three-carbon compounds (M00002)
  PRPP biosynthesis, ribose-5P => PRPP (M00005)
  Glycolysis (Embden-Meyerhof pathway), glucose => pyruvate (M00001)
  Pentose phosphate pathway, non-oxidative phase, fructose-6P => ribose-5P (M00007)
  Entner-Doudoroff pathway, glucose-6P => glyceraldehyde-3P + pyruvate (M00008)
  Phosphate acetyltransferase-acetate kinase pathway, acetyl-CoA => acetate (M00579)
  Pyruvate oxidation, pyruvate => acetyl-CoA (M00307)
